Gut microbiome atlas model msp_0171: Butanoate metabolism
Organism: Blautia hansenii (metagenomic species pangenome msp_0171)
7 reactions.
The model file names no subsystems; reactions are grouped by the subsystem or pathway that their identifiers have in BiGG, VMH, KEGG or MetaCyc, so a group may be only a fragment of its pathway.

1. butyraldehyde:NAD+ oxidoreductase (CoA-acetylating), EC 1.2.1.10, 1.2.1.57
   NAD + CoA + Butanal -> NADH + H+ + Butyryl-CoA  (cytosol)

2. 4-Hydroxybutanoate:NAD+ oxidoreductase, EC 1.1.1.61
   NADH + H+ + 4-Oxobutanoate -> NAD + 4-Hydroxybutanoate  (cytosol)

3. acetyl-CoA: 4-hydroxybutanoate CoA transferase, EC 2.8.3.-
   Acetyl-CoA + 4-Hydroxybutanoate <-> Acetate + 4-Hydroxybutyryl-CoA  (cytosol)

4. 4-hydroxybutyryl-CoA dehydratase, EC 4.2.1.120
   4-Hydroxybutyryl-CoA <-> H2O + 3-Butenoyl-CoA  (cytosol)

5. Vinylacetyl-CoA delta3-delta2-isomerase, EC 5.3.3.3
   3-Butenoyl-CoA <-> Crotonyl-CoA  (cytosol)

6. ATP:butyrate 1-phosphotransferase, EC 2.7.2.7
   ADP + Butanoylphosphate -> ATP + H+ + Butyrate  (cytosol)

7. 3-Butyn-1-al:NAD+ oxidoreductase, EC 1.2.1.3
   H2O + NAD + 3-Butyn-1-al -> NADH + 2 H+ + 3-Butynoate  (cytosol)